2702.473 (emmamglass/bacterialvaginosis_interactions): Sphingolipid metabolism
Organism: Gardnerella vaginalis
6 reactions and 4 genes.
The model file names no subsystems; reactions are grouped by the subsystem or pathway that their identifiers have in BiGG, VMH, KEGG or MetaCyc, so a group may be only a fragment of its pathway.
Identifiers like bbf:BBB_0459 are KEGG genes, often of other species, which seem to stand in for this genome's matching genes.

1. R06099 (rxn15402_c), EC 3.2.1.23
   LacCer + H2O <=> alpha-D-Galactose + Glucocerebroside  (cytosol)
   Genes: bbf:BBB_0459 or bbp:BBPR_0482

2. Sulfatide sulfohydrolase (rxn06798_c), EC 3.1.6.1, 3.1.6.8
   Sulfatide + H2O <=> Sulfate + H+ + Cerebroside  (cytosol)
   Genes: vir:X953_15095

3. Acylneuraminyl hydrolase (rxn15443_c), EC 3.2.1.18
   Cerebroside + 5-acetamido-3,5-dideoxy-D-glycero-beta-D-galacto-non-2-ulopyranosonate <=> GM4 + H2O  (cytosol)
   Genes: gvh:HMPREF9231_0063

4. Palmitoyl-CoA:L-serine C-palmitoyltransferase (decarboxylating) (rxn00948_c), EC 2.3.1.50
   L-Serine + H+ + Palmitoyl-CoA <=> 3-Dehydrosphinganine + CoA + CO2  (cytosol)

5. Sphinganine:NADP+ 3-oxidoreductase (rxn02134_c), EC 1.1.1.102
   Sphinganine + NADP <=> NADPH + H+ + 3-Dehydrosphinganine  (cytosol)

6. ATP:sphinganine 1-phosphotransferase (rxn02133_c), EC 2.7.1.91
   Sphinganine + ATP <=> ADP + H+ + Sphinganine 1-phosphate  (cytosol)